1673725.3 (emmamglass/ProbioticsAndWomensHealth): Butanoate metabolism
Organism: Peptoniphilus lacydonensis
8 reactions and 10 genes.
The model file names no subsystems; reactions are grouped by the subsystem or pathway that their identifiers have in BiGG, VMH, KEGG or MetaCyc, so a group may be only a fragment of its pathway.
Identifiers like pcre:NCTC12858_01801 are KEGG genes, often of other species, which seem to stand in for this genome's matching genes.

1. Vinylacetyl-CoA delta3-delta2-isomerase (rxn02171_c), EC 5.3.3.3
   3-Butenoyl-CoA <=> Crotonyl-CoA  (cytosol)
   Genes: pcre:NCTC12858_01801

2. Butanoyl-Coa:Phosphate Butanoyltransferase (rxn00871_c), EC 2.3.1.19
   Phosphate + Butyryl-CoA <=> Butanoylphosphate + CoA  (cytosol)
   Genes: cni:Calni_0776

3. rxn02527 (rxn02527_c), EC 1.1.1.-
   Butanal + NADH + H+ <=> n-Butanol + NAD  (cytosol)
   Genes: phar:NCTC13077_00213

4. ENZRXN-201-RXN (rxn19673_c), EC 1.1.1.-
   NADPH + H+ + Butanal <=> NADP + n-Butanol  (cytosol)
   Genes: phar:NCTC13077_00213

5. rxn02768 (rxn02768_c), EC 4.2.1.-, 4.2.1.167
   H2O + Glutaconyl-1-CoA <=> 2-Hydroxyglutaryl-CoA  (cytosol)

6. (E)-Glutaconate CoA-transferase (rxn15439_c), EC 2.8.3.12
   (S)-2-Hydroxyglutarate + Acetyl-CoA <=> 2-Hydroxyglutaryl-CoA + Acetate  (cytosol)
   Genes: phar:NCTC13077_00175 or phar:NCTC13077_00174

7. Butanoyl-CoA:acetate CoA-transferase (rxn00875_c), EC 2.8.3.8
   Butyryl-CoA + Acetate <=> Butyrate + Acetyl-CoA  (cytosol)
   Genes: vcp:H9L18_06275 or tfr:BR63_17735

8. RXN-8889 (rxn25216_c), EC 2.8.3.-
   4-Hydroxybutanoate + Acetyl-CoA <=> 4-Hydroxybutyryl-CoA + Acetate  (cytosol)
   Genes: ped:ING2D1G_0382 or cdrk:B9W14_01595 or arf:AR1Y2_2846